(+DemandPHBrxns)_Model (EnuhBlaise/Halomonas-elongata-Genome-Scale-Model): Purine and Pyrimidine Biosynthesis
Organism: an organism or community that the file does not name
20 reactions and 24 genes.
The model file names no subsystems; reactions are grouped by the subsystem or pathway that their identifiers have in BiGG, VMH, KEGG or MetaCyc, so a group may be only a fragment of its pathway.

1. Adenylosuccinate synthase (ADSS), EC 6.3.4.4
   L-Aspartate + GTP + IMP => N6-(1,2-Dicarboxyethyl)-AMP + GDP + 2 H+ + Phosphate  (cytosol)
   Genes: fig_6666666_879901_peg_2008

2. Adenylsuccinate lyase (ADSL1r), EC 4.3.2.2
   N6-(1,2-Dicarboxyethyl)-AMP <=> AMP + Fumarate  (cytosol)
   Genes: fig_6666666_879901_peg_3583

3. Adenylosuccinate lyase (ADSL2r), EC 4.3.2.2
   (S)-2-[5-Amino-1-(5-phospho-D-ribosyl)imidazole-4-carboxamido]succinate <=> 5-Amino-1-(5-Phospho-D-ribosyl)imidazole-4-carboxamide + Fumarate  (cytosol)
   Genes: fig_6666666_879901_peg_3583

4. Phosphoribosylaminoimidazolecarboxamide formyltransferase (AICART), EC 2.1.2.3
   10-Formyltetrahydrofolate + 5-Amino-1-(5-Phospho-D-ribosyl)imidazole-4-carboxamide <=> 5-Formamido-1-(5-phospho-D-ribosyl)imidazole-4-carboxamide + 5,6,7,8-Tetrahydrofolate  (cytosol)
   Genes: fig_6666666_879901_peg_2330

5. IMP cyclohydrolase (IMPC), EC 3.5.4.10
   H2O + IMP <=> 5-Formamido-1-(5-phospho-D-ribosyl)imidazole-4-carboxamide  (cytosol)
   Genes: fig_6666666_879901_peg_2330

6. Phosphoribosylglycinamide formyltransferase (GARFT), EC 2.1.2.2
   10-Formyltetrahydrofolate + N1-(5-Phospho-D-ribosyl)glycinamide <=> N2-Formyl-N1-(5-phospho-D-ribosyl)glycinamide + H+ + 5,6,7,8-Tetrahydrofolate  (cytosol)
   Genes: fig_6666666_879901_peg_29

7. Phosphoribosylformylglycinamidine synthase (PRFGS), EC 6.3.5.3
   ATP + N2-Formyl-N1-(5-phospho-D-ribosyl)glycinamide + L-Glutamine + H2O => ADP + 2-(Formamido)-N1-(5-phospho-D-ribosyl)acetamidine + L-Glutamate + H+ + Phosphate  (cytosol)
   Genes: fig_6666666_879901_peg_2527

8. Phosphoribosylaminoimidazole synthase (PRAIS), EC 6.3.3.1
   ATP + 2-(Formamido)-N1-(5-phospho-D-ribosyl)acetamidine => ADP + 5-amino-1-(5-phospho-D-ribosyl)imidazole + 2 H+ + Phosphate  (cytosol)
   Genes: fig_6666666_879901_peg_28

9. Aspartate carbamoyltransferase (ASPCT), EC 2.1.3.2
   L-Aspartate + Carbamoyl phosphate => N-Carbamoyl-L-aspartate + H+ + Phosphate  (cytosol)
   Genes: fig_6666666_879901_peg_752

10. Dihydroorotase (DHORTS), EC 3.5.2.3
   (S)-Dihydroorotate + H2O <=> N-Carbamoyl-L-aspartate + H+  (cytosol)
   Genes: fig_6666666_879901_peg_1248 or fig_6666666_879901_peg_3933 or fig_6666666_879901_peg_921

11. CTP synthase (glutamine) (CTPS2), EC 6.3.4.2
   ATP + L-Glutamine + H2O + UTP => ADP + CTP + L-Glutamate + 2 H+ + Phosphate  (cytosol)
   Genes: fig_6666666_879901_peg_2465

12. Dihydoorotic acid dehydrogenase  irreversible (DHORDi), EC 1.3.99.11
   (S)-Dihydroorotate + O2 => Hydrogen peroxide + Orotate  (cytosol)
   Genes: fig_6666666_879901_peg_3605

13. Orotate phosphoribosyltransferase (ORPT), EC 2.4.2.10
   Orotidine 5'-phosphate + Diphosphate <=> Orotate + 5-Phospho-alpha-D-ribose 1-diphosphate  (cytosol)
   Genes: fig_6666666_879901_peg_3973

14. Glutamine phosphoribosyldiphosphate amidotransferase (GLUPRT), EC 2.4.2.14
   L-Glutamine + H2O + 5-Phospho-alpha-D-ribose 1-diphosphate => L-Glutamate + Diphosphate + 5-Phospho-beta-D-ribosylamine  (cytosol)
   Genes: fig_6666666_879901_peg_78

15. Phosphoribosylglycinamide synthase (PRAGSr), EC 6.3.4.13
   ATP + Glycine + 5-Phospho-beta-D-ribosylamine <=> ADP + N1-(5-Phospho-D-ribosyl)glycinamide + H+ + Phosphate  (cytosol)
   Genes: fig_6666666_879901_peg_1799

16. IMP dehydrogenase (IMPD), EC 1.1.1.205
   H2O + IMP + Nicotinamide adenine dinucleotide => H+ + Nicotinamide adenine dinucleotide - reduced + Xanthosine 5'-phosphate  (cytosol)
   Genes: fig_6666666_879901_peg_1141 or fig_6666666_879901_peg_3685 or fig_6666666_879901_peg_3783

17. GMP synthase (GMPS), EC 6.3.5.2
   ATP + Ammonium + Xanthosine 5'-phosphate => AMP + GMP + 2 H+ + Diphosphate  (cytosol)
   Genes: fig_6666666_879901_peg_1222 or fig_6666666_879901_peg_1936

18. GMP synthase (GMPS2), EC 6.3.5.2
   ATP + L-Glutamine + H2O + Xanthosine 5'-phosphate => AMP + L-Glutamate + GMP + 2 H+ + Diphosphate  (cytosol)
   Genes: fig_6666666_879901_peg_1140 or fig_6666666_879901_peg_1222 or fig_6666666_879901_peg_1936 or fig_6666666_879901_peg_2165

19. Orotidine-5'-phosphate decarboxylase (OMPDC), EC 4.1.1.23
   H+ + Orotidine 5'-phosphate => CO2 + UMP  (cytosol)
   Genes: fig_6666666_879901_peg_943

20. Phosphoribosylaminoimidazolesuccinocarboxamide synthase (PRASCSi), EC 6.3.2.6
   5-amino-1-(5-phospho-D-ribosyl)imidazole-4-carboxylate + L-Aspartate + ATP => (S)-2-[5-Amino-1-(5-phospho-D-ribosyl)imidazole-4-carboxamido]succinate + ADP + H+ + Phosphate  (cytosol)
   Genes: fig_6666666_879901_peg_2768